Nucleotide excision repair - Bacillus sp. 1s-1
KEGG pathway bacj03420
Organism: Bacillus sp. 1s-1 (Prokaryotes > Bacteria > Bacilli > Bacillus)
Genes are placed on KEGG's reference pathway by orthology. The organism may not use every step.
Only part of this genome's gene assignments is listed here.
Class: Genetic Information Processing > Replication and repair

[Genes]
- uvrB (CJO35_18675): excinuclease ABC subunit B [K03702]
